One subsystem of GCF_964251365.1 (pascalaldo/bigg_models_data), a genome-scale metabolic model of an organism or community that the file does not name: 6 reactions and 5 genes.
The model file names no subsystems; reactions are grouped by the subsystem or pathway that their identifiers have in BiGG, VMH, KEGG or MetaCyc, so a group may be only a fragment of its pathway.

1. Folate reductase, EC 1.5.1.3
   Folate + NADPH + H+ → 7,8-Dihydrofolate + NADP+  (cytosol)
   Genes: CLOINNGCF_964251365_01210

2. Formate-tetrahydrofolate ligase, EC 6.3.4.3
   ATP + Formate + 5,6,7,8-Tetrahydrofolate → 10-Formyltetrahydrofolate + ADP + Phosphate  (cytosol)
   Genes: CLOINNGCF_964251365_02425 or CLOINNGCF_964251365_19605

3. Methenyltetrahydrofolate cyclohydrolase, EC 1.5.1.15, 3.5.4.9
   H2O + 5,10-Methenyltetrahydrofolate ⇌ 10-Formyltetrahydrofolate + H+  (cytosol)
   Genes: CLOINNGCF_964251365_02425 or CLOINNGCF_964251365_19605

4. Glycolaldehyde dehydrogenase, EC 1.2.1.21
   Glycolaldehyde + H2O + NAD+ → Glycolate + 2 H+ + NADH  (cytosol)
   Genes: CLOINNGCF_964251365_14635

5. Methylenetetrahydrofolate dehydrogenase (NADP), EC 1.5.1.5
   5,10-Methylenetetrahydrofolate + NADP+ ⇌ 5,10-Methenyltetrahydrofolate + NADPH  (cytosol)
   Genes: CLOINNGCF_964251365_02425

6. 5 10 methylenetetrahydrofolatereductase  NADPH, EC 1.5.1.20
   2 H+ + 5,10-Methylenetetrahydrofolate + NADPH → 5-Methyltetrahydrofolate + NADP+  (cytosol)
   Genes: CLOINNGCF_964251365_16900

Subsystem: Folate Metabolism